Glycerophospholipid metabolism in Afipia birgiae 34632 (part 1 of 2)
Subsystem of AGORA 1.03 Afipia birgiae 34632, a genome-scale metabolic model of Afipia birgiae 34632. It holds 180 reactions and 21 genes.

1. 14-methyl-hexa-decanoyl-ACP[acyl-carrier-protein] transferase (AIHPDCOATA)
   14-methyl-hexa-decanoyl-ACP + CoA <=> acyl carrier protein + fa12coa,Anteiso-C17:0 CoA Anteisoheptadecanoyl-CoA  (cytosol)
   Genes: g.25402.CDS.2824

2. 2-methylbutanoyl-CoA[acyl-carrier-protein] transferase (2MBCOATA)
   2-methylbutanoyl-CoA(4-) + acyl carrier protein <=> 2-methylbutanoyl-ACP,2-methylbutyryl-ACP + CoA  (cytosol)
   Genes: g.25402.CDS.2824

3. 12-methyl-tetra-decanoyl-ACP[acyl-carrier-protein] transferase (AIPDCOATA)
   12-methyl-tetra-decanoyl-ACP + CoA <=> acyl carrier protein + fa4coa,Anteiso-C15:0 CoA Anteisopentadecanoyl-CoA  (cytosol)
   Genes: g.25402.CDS.2824

4. 2-methylpropionyl-CoA[acyl-carrier-protein] transferase (IBCOATA)
   acyl carrier protein + isobutyryl-CoA(4-) <=> 2-methylpropionyl-ACP,isobutyryl-ACP + CoA  (cytosol)
   Genes: g.25402.CDS.2824

5. 14-methyl-pentadecanoyl-ACP[acyl-carrier-protein] transferase (IHDCOATA)
   14-methyl-pentadecanoyl-ACP + CoA <=> acyl carrier protein + fa6coa,Iso-C16:0 CoA Isohexadecanoyl-CoA  (cytosol)
   Genes: g.25402.CDS.2824

6. 15-methyl-hexa-decanoyl-ACP[acyl-carrier-protein] transferase (IHPDCOATA)
   15-methyl-hexa-decanoyl-ACP + CoA <=> acyl carrier protein + fa11coa, Iso-C17:0 CoA Isoheptadecanoyl-CoA  (cytosol)
   Genes: g.25402.CDS.2824

7. 13-methyl-tetra-decanoyl-ACP[acyl-carrier-protein] transferase (IPDCOATA)
   13-methyl-tetra-decanoyl-ACP + CoA <=> acyl carrier protein + fa3coa,Iso-C15:0 CoA Isopentadecanoyl-CoA  (cytosol)
   Genes: g.25402.CDS.2824

8. 12-methyl-tridecanoyl-ACP[acyl-carrier-protein] transferase (ITDCOATA)
   12-methyl-tridecanoyl-ACP + CoA <=> acyl carrier protein + fa1coa,Iso-C14:0 CoA Isotetradecanoyl-CoA  (cytosol)
   Genes: g.25402.CDS.2824

9. 3-methylbutanoyl-CoA[acyl-carrier-protein] transferase (IVCOATA)
   acyl carrier protein + Isovaleryl-CoA <=> 3-methylbutanoyl-ACP,isovaleryl-ACP + CoA  (cytosol)
   Genes: g.25402.CDS.2824

10. hexadecanoyl-ACP[acyl-carrier-protein] transferase (PMTCOATA)
   CoA + Palmitoyl-ACP (n-C16:0ACP) <=> acyl carrier protein + Palmitoyl-CoA (n-C16:0CoA)  (cytosol)
   Genes: g.25402.CDS.2824

11. stearyl-ACP[acyl-carrier-protein] transferase (STCOATA)
   CoA + Octadecanoyl-ACP (n-C18:0ACP) <=> acyl carrier protein + Stearoyl-CoA (n-C18:0CoA)  (cytosol)
   Genes: g.25402.CDS.2824

12. tetradecanoyl-ACP[acyl-carrier-protein] transferase (TDCOATA)
   CoA + Myristoyl-ACP (n-C14:0ACP) <=> acyl carrier protein + Tetradecanoyl-CoA (n-C14:0CoA)  (cytosol)
   Genes: g.25402.CDS.2824

13. myristoyl-1-acylglycerol-3-phosphate O-acyltransferase (ACOAAGPAT140)
   1-tetradecanoyl-sn-glycerol 3-phosphate + Tetradecanoyl-CoA (n-C14:0CoA) => CoA + 1,2-ditetradecanoyl-sn-glycerol 3-phosphate  (cytosol)
   Genes: g.25402.CDS.4058 or g.25402.CDS.886

14. CDP-diacylglycerol synthetase (n-C14:0) (DASYN140), EC 2.7.7.41
   CTP + H+ + 1,2-ditetradecanoyl-sn-glycerol 3-phosphate => CDP-1,2-ditetradecanoylglycerol + Diphosphate  (cytosol)
   Genes: g.25402.CDS.1157

15. Phosphatidylglycerol synthase (n-C14:0) (PGSA140)
   CDP-1,2-ditetradecanoylglycerol + Glycerol 3-phosphate => CMP + H+ + Phosphatidylglycerophosphate (ditetradecanoyl, n-C14:0)  (cytosol)
   Genes: g.25402.CDS.2102 or g.25402.CDS.813

16. phosphatidylglycerol phosphate phosphatase (n-C14:0) (PGPP140)
   H2O + Phosphatidylglycerophosphate (ditetradecanoyl, n-C14:0) => Phosphatidylglycerol (ditetradecanoyl, n-C14:0) + phosphate  (cytosol)
   Genes: g.25402.CDS.2610

17. Phosphatidylserine syntase (n-C14:0) (PSSA140)
   CDP-1,2-ditetradecanoylglycerol + L-serine => CMP + H+ + phosphatidylserine (ditetradecanoyl, n-C14:0)  (cytosol)
   Genes: g.25402.CDS.2564

18. Phosphatidylserine decarboxylase (n-C14:0) (PSD140)
   H+ + phosphatidylserine (ditetradecanoyl, n-C14:0) => CO2 + phosphatidylethanolamine (ditetradecanoyl, n-C14:0)  (cytosol)
   Genes: g.25402.CDS.2892

19. stearoyl-1-acylglycerol-3-phosphate O-acyltransferase (ACOAAGPAT180)
   1-octadecanoyl-sn-glycerol 3-phosphate + Stearoyl-CoA (n-C18:0CoA) => CoA + 1,2-dioctadecanoyl-sn-glycerol 3-phosphate  (cytosol)
   Genes: g.25402.CDS.4058 or g.25402.CDS.886

20. CDP-diacylglycerol synthetase (n-C18:0) (DASYN180), EC 2.7.7.41
   CTP + H+ + 1,2-dioctadecanoyl-sn-glycerol 3-phosphate => CDP-1,2-dioctadecanoylglycerol + Diphosphate  (cytosol)
   Genes: g.25402.CDS.1157

21. Phosphatidylglycerol synthase (n-C18:0) (PGSA180), EC 2.7.8.5
   CDP-1,2-dioctadecanoylglycerol + Glycerol 3-phosphate => CMP + H+ + Phosphatidylglycerophosphate (dioctadecanoyl, n-C18:0)  (cytosol)
   Genes: g.25402.CDS.2102 or g.25402.CDS.813

22. phosphatidylglycerol phosphate phosphatase (n-C18:0) (PGPP180), EC 3.1.3.27
   H2O + Phosphatidylglycerophosphate (dioctadecanoyl, n-C18:0) => Phosphatidylglycerol (dioctadecanoyl, n-C18:0) + phosphate  (cytosol)
   Genes: g.25402.CDS.2610

23. stearoyl-cardiolipin synthase (CLPNS180)
   2 Phosphatidylglycerol (dioctadecanoyl, n-C18:0) <=> cardiolipin (tetraoctadecanoyl, n-C18:0) + Glycerol  (cytosol)
   Genes: unknown gene

24. anteisoheptadecanoyl-cardiolipin synthase (CLPNSAI17)
   2 Phosphatidylglycerol (14-methyl-hexadecanoyl, anteiso-C17) <=> cardiolipin (14-methyl-hexadecanoyl, anteiso-C17) + Glycerol  (cytosol)
   Genes: unknown gene

25. isoheptadecanoyl-cardiolipin synthase (CLPNSI17)
   2 Phosphatidylglycerol (15-methyl-hexadecanoyl, iso-C17) <=> cardiolipin (15-methyl-hexadecanoyl, iso-C17) + Glycerol  (cytosol)
   Genes: unknown gene

26. Glycerol dehydrogenase (GLYCDx), EC 1.1.1.6
   Glycerol + NAD+ => glycerone + H+ + NADH  (cytosol)
   Genes: g.25402.CDS.874 or g.25402.CDS.874

27. Glycerol Kinase (GLYK), EC 2.7.1.30
   ATP + Glycerol => ADP + Glycerol 3-phosphate + H+  (cytosol)
   Genes: g.25402.CDS.4677

28. glycerol-3-phosphate acyltransferase (C12:0) (G3PAT120), EC 2.3.1.15
   Dodecanoyl-ACP (n-C12:0ACP) + Glycerol 3-phosphate => 1-acyl-sn-glycerol 3-phosphate(2-) + acyl carrier protein  (cytosol)
   Genes: g.25402.CDS.1687 and g.25402.CDS.1793

29. 1-tetradecanoyl-sn-glycerol 3-phosphate O-acyltransferase (n-C12:0) (AGPAT120), EC 2.3.1.51
   1-acyl-sn-glycerol 3-phosphate(2-) + Dodecanoyl-ACP (n-C12:0ACP) => acyl carrier protein + 1,2-didodecanoyl-sn-glycerol 3-phosphate  (cytosol)
   Genes: g.25402.CDS.886 or g.25402.CDS.4058

30. CDP-diacylglycerol synthetase (n-C12:0) (DASYN120), EC 2.7.7.41
   CTP + H+ + 1,2-didodecanoyl-sn-glycerol 3-phosphate => CDP-1,2-didodecanoylglycerol + Diphosphate  (cytosol)
   Genes: g.25402.CDS.1157

31. Phosphatidylglycerol synthase (n-C12:0) (PGSA120), EC 2.7.8.5
   CDP-1,2-didodecanoylglycerol + Glycerol 3-phosphate => CMP + H+ + Phosphatidylglycerophosphate (didodecanoyl, n-C12:0)  (cytosol)
   Genes: g.25402.CDS.2102 or g.25402.CDS.813

32. phosphatidylglycerol phosphate phosphatase (n-C14:0) (PGPP120), EC 3.1.3.27
   H2O + Phosphatidylglycerophosphate (didodecanoyl, n-C12:0) => Phosphatidylglycerol (didodecanoyl, n-C12:0) + phosphate  (cytosol)
   Genes: g.25402.CDS.2610

33. Phosphatidylserine syntase (n-C12:0) (PSSA120), EC 2.7.8.8
   CDP-1,2-didodecanoylglycerol + L-serine => CMP + H+ + phosphatidylserine (didodecanoyl, n-C12:0)  (cytosol)
   Genes: g.25402.CDS.2564

34. Phosphatidylserine decarboxylase (n-C12:0) (PSD120), EC 4.1.1.65
   H+ + phosphatidylserine (didodecanoyl, n-C12:0) => CO2 + phosphatidylethanolamine (didodecanoyl, n-C12:0)  (cytosol)
   Genes: g.25402.CDS.2892

35. Lysophospholipase L1 (2-acylglycerophosphotidate, n-C12:0) (LPLIPAL1A120)
   1-acyl-sn-glycerol 3-phosphate(2-) + H2O => laurate + Glycerol 3-phosphate + H+  (cytosol)
   Genes: g.25402.CDS.984

36. glycerol-3-phosphate acyltransferase (C14:0) (G3PAT140), EC 2.3.1.15
   Glycerol 3-phosphate + Myristoyl-ACP (n-C14:0ACP) => 1-tetradecanoyl-sn-glycerol 3-phosphate + acyl carrier protein  (cytosol)
   Genes: g.25402.CDS.1687 and g.25402.CDS.1793

37. 1-tetradecanoyl-sn-glycerol 3-phosphate O-acyltransferase (n-C14:0) (AGPAT140), EC 2.3.1.51
   1-tetradecanoyl-sn-glycerol 3-phosphate + Myristoyl-ACP (n-C14:0ACP) => acyl carrier protein + 1,2-ditetradecanoyl-sn-glycerol 3-phosphate  (cytosol)
   Genes: g.25402.CDS.4058 or g.25402.CDS.886

38. Lysophospholipase L1 (2-acylglycerophosphotidate, n-C14:0) (LPLIPAL1A140)
   1-tetradecanoyl-sn-glycerol 3-phosphate + H2O => Glycerol 3-phosphate + H+ + tetradecanoate (n-C14:0)  (cytosol)
   Genes: g.25402.CDS.984

39. glycerol-3-phosphate acyltransferase (C14:1) (G3PAT141), EC 2.3.1.15
   Glycerol 3-phosphate + cis-tetradec-7-enoyl-[acyl-carrier protein] (n-C14:1) => 1-tetradec-7-enoyl-sn-glycerol 3-phosphate + acyl carrier protein  (cytosol)
   Genes: g.25402.CDS.1687 and g.25402.CDS.1793

40. 1-tetradec-7-enoyl-sn-glycerol 3-phosphate O-acyltransferase (n-C14:1) (AGPAT141), EC 2.3.1.51
   1-tetradec-7-enoyl-sn-glycerol 3-phosphate + cis-tetradec-7-enoyl-[acyl-carrier protein] (n-C14:1) => acyl carrier protein + 1,2-ditetradec-7-enoyl-sn-glycerol 3-phosphate  (cytosol)
   Genes: g.25402.CDS.886 or g.25402.CDS.4058

41. CDP-diacylglycerol synthetase (n-C14:1) (DASYN141), EC 2.7.7.41
   CTP + H+ + 1,2-ditetradec-7-enoyl-sn-glycerol 3-phosphate => CDP-1,2-ditetradec-7-enoylglycerol + Diphosphate  (cytosol)
   Genes: g.25402.CDS.1157

42. Phosphatidylglycerol synthase (n-C14:1) (PGSA141)
   CDP-1,2-ditetradec-7-enoylglycerol + Glycerol 3-phosphate => CMP + H+ + Phosphatidylglycerophosphate (ditetradec-7-enoyl, n-C14:1)  (cytosol)
   Genes: g.25402.CDS.813 or g.25402.CDS.2102

43. phosphatidylglycerol phosphate phosphatase (n-C14:1) (PGPP141)
   H2O + Phosphatidylglycerophosphate (ditetradec-7-enoyl, n-C14:1) => Phosphatidylglycerol (ditetradec-7-enoyl, n-C14:1) + phosphate  (cytosol)
   Genes: g.25402.CDS.2610

44. Phosphatidylserine syntase (n-C14:1) (PSSA141)
   CDP-1,2-ditetradec-7-enoylglycerol + L-serine => CMP + H+ + phosphatidylserine (ditetradec-7-enoyl, n-C14:1)  (cytosol)
   Genes: g.25402.CDS.2564

45. Phosphatidylserine decarboxylase (n-C14:1) (PSD141)
   H+ + phosphatidylserine (ditetradec-7-enoyl, n-C14:1) => CO2 + phosphatidylethanolamine (ditetradec-7-enoyl, n-C14:1)  (cytosol)
   Genes: g.25402.CDS.2892

46. Lysophospholipase L1 (2-acylglycerophosphotidate, n-C14:1) (LPLIPAL1A141)
   1-tetradec-7-enoyl-sn-glycerol 3-phosphate + H2O => Glycerol 3-phosphate + H+ + tetradecenoate (n-C14:1)  (cytosol)
   Genes: g.25402.CDS.984

47. glycerol-3-phosphate acyltransferase (C16:0) (G3PAT160), EC 2.3.1.15
   Glycerol 3-phosphate + Palmitoyl-ACP (n-C16:0ACP) => 1-hexadecanoyl-sn-glycerol 3-phosphate + acyl carrier protein  (cytosol)
   Genes: g.25402.CDS.1793 and g.25402.CDS.1687

48. palmitoyl-1-acylglycerol-3-phosphate O-acyltransferase (ACOAAGPAT160)
   1-hexadecanoyl-sn-glycerol 3-phosphate + Palmitoyl-CoA (n-C16:0CoA) => CoA + 1,2-dihexadecanoyl-sn-glycerol 3-phosphate  (cytosol)
   Genes: g.25402.CDS.886 or g.25402.CDS.4058

49. CDP-diacylglycerol synthetase (n-C16:0) (DASYN160), EC 2.7.7.41
   CTP + H+ + 1,2-dihexadecanoyl-sn-glycerol 3-phosphate => CDP-1,2-dihexadecanoylglycerol + Diphosphate  (cytosol)
   Genes: g.25402.CDS.1157

50. Phosphatidylglycerol synthase (n-C16:0) (PGSA160), EC 2.7.8.5
   CDP-1,2-dihexadecanoylglycerol + Glycerol 3-phosphate => CMP + H+ + Phosphatidylglycerophosphate (dihexadecanoyl, n-C16:0)  (cytosol)
   Genes: g.25402.CDS.2102 or g.25402.CDS.813

51. phosphatidylglycerol phosphate phosphatase (n-C16:0) (PGPP160), EC 3.1.3.27
   H2O + Phosphatidylglycerophosphate (dihexadecanoyl, n-C16:0) => Phosphatidylglycerol (dihexadecanoyl, n-C16:0) + phosphate  (cytosol)
   Genes: g.25402.CDS.2610

52. Phosphatidylserine syntase (n-C16:0) (PSSA160), EC 2.7.8.8
   CDP-1,2-dihexadecanoylglycerol + L-serine => CMP + H+ + phosphatidylserine (dihexadecanoyl, n-C16:0)  (cytosol)
   Genes: g.25402.CDS.2564

53. Phosphatidylserine decarboxylase (n-C16:0) (PSD160), EC 4.1.1.65
   H+ + phosphatidylserine (dihexadecanoyl, n-C16:0) => CO2 + phosphatidylethanolamine (dihexadecanoyl, n-C16:0)  (cytosol)
   Genes: g.25402.CDS.2892

54. 1-hexadecanoyl-sn-glycerol 3-phosphate O-acyltransferase (n-C16:0) (AGPAT160), EC 2.3.1.51
   1-hexadecanoyl-sn-glycerol 3-phosphate + Palmitoyl-ACP (n-C16:0ACP) => acyl carrier protein + 1,2-dihexadecanoyl-sn-glycerol 3-phosphate  (cytosol)
   Genes: g.25402.CDS.886 or g.25402.CDS.4058

55. Lysophospholipase L1 (2-acylglycerophosphotidate, n-C16:0) (LPLIPAL1A160)
   1-hexadecanoyl-sn-glycerol 3-phosphate + H2O => Glycerol 3-phosphate + H+ + Hexadecanoate (n-C16:0)  (cytosol)
   Genes: g.25402.CDS.984

56. glycerol-3-phosphate acyltransferase (C16:1) (G3PAT161), EC 2.3.1.15
   Glycerol 3-phosphate + cis-hexadec-9-enoyl-[acyl-carrier protein] (n-C16:1) => 1-hexadec-9-enoyl-sn-glycerol 3-phosphate + acyl carrier protein  (cytosol)
   Genes: g.25402.CDS.1687 and g.25402.CDS.1793

57. 1-hexadec-7-enoyl-sn-glycerol 3-phosphate O-acyltransferase (n-C16:1) (AGPAT161), EC 2.3.1.51
   1-hexadec-9-enoyl-sn-glycerol 3-phosphate + cis-hexadec-9-enoyl-[acyl-carrier protein] (n-C16:1) => acyl carrier protein + 1,2-dihexadec-9-enoyl-sn-glycerol 3-phosphate  (cytosol)
   Genes: g.25402.CDS.4058 or g.25402.CDS.886

58. CDP-diacylglycerol synthetase (n-C16:1) (DASYN161), EC 2.7.7.41
   CTP + H+ + 1,2-dihexadec-9-enoyl-sn-glycerol 3-phosphate => CDP-1,2-dihexadec-9-enoylglycerol + Diphosphate  (cytosol)
   Genes: g.25402.CDS.1157

59. Phosphatidylglycerol synthase (n-C16:1) (PGSA161), EC 2.7.8.5
   CDP-1,2-dihexadec-9-enoylglycerol + Glycerol 3-phosphate => CMP + H+ + Phosphatidylglycerophosphate (dihexadec-9-enoyl, n-C16:1)  (cytosol)
   Genes: g.25402.CDS.813 or g.25402.CDS.2102

60. phosphatidylglycerol phosphate phosphatase (n-C16:1) (PGPP161), EC 3.1.3.27
   H2O + Phosphatidylglycerophosphate (dihexadec-9-enoyl, n-C16:1) => Phosphatidylglycerol (dihexadec-9-enoyl, n-C16:1) + phosphate  (cytosol)
   Genes: g.25402.CDS.2610

61. Phosphatidylserine syntase (n-C16:1) (PSSA161), EC 2.7.8.8
   CDP-1,2-dihexadec-9-enoylglycerol + L-serine => CMP + H+ + phosphatidylserine (dihexadec-9-enoyl, n-C16:1)  (cytosol)
   Genes: g.25402.CDS.2564

62. Phosphatidylserine decarboxylase (n-C16:1) (PSD161), EC 4.1.1.65
   H+ + phosphatidylserine (dihexadec-9-enoyl, n-C16:1) => CO2 + phosphatidylethanolamine (dihexadec-9enoyl, n-C16:1)  (cytosol)
   Genes: g.25402.CDS.2892

63. Lysophospholipase L1 (2-acylglycerophosphotidate, n-C16:1) (LPLIPAL1A161)
   1-hexadec-9-enoyl-sn-glycerol 3-phosphate + H2O => Glycerol 3-phosphate + H+ + Hexadecenoate (n-C16:1)  (cytosol)
   Genes: g.25402.CDS.984

64. glycerol-3-phosphate acyltransferase (C18:0) (G3PAT180), EC 2.3.1.15
   Glycerol 3-phosphate + Octadecanoyl-ACP (n-C18:0ACP) => 1-octadecanoyl-sn-glycerol 3-phosphate + acyl carrier protein  (cytosol)
   Genes: g.25402.CDS.1793 and g.25402.CDS.1687

65. 1-octadecanoyl-sn-glycerol 3-phosphate O-acyltransferase (n-C18:0) (AGPAT180), EC 2.3.1.51
   1-octadecanoyl-sn-glycerol 3-phosphate + Octadecanoyl-ACP (n-C18:0ACP) => acyl carrier protein + 1,2-dioctadecanoyl-sn-glycerol 3-phosphate  (cytosol)
   Genes: g.25402.CDS.886 or g.25402.CDS.4058

66. Phosphatidate phosphatase (n-C18:0) (PAPA180)
   H2O + 1,2-dioctadecanoyl-sn-glycerol 3-phosphate => 1,2-Diacyl-sn-glycerol (dioctadecanoyl, n-C18:0) + phosphate  (cytosol)

67. diacylglycerol kinase (n-C18:0) (DAGK180)
   1,2-Diacyl-sn-glycerol (dioctadecanoyl, n-C18:0) + ATP => ADP + H+ + 1,2-dioctadecanoyl-sn-glycerol 3-phosphate  (cytosol)
   Genes: g.25402.CDS.2062

68. Lysophospholipase L1 (2-acylglycerophosphotidate, n-C18:0) (LPLIPAL1A180)
   1-octadecanoyl-sn-glycerol 3-phosphate + H2O => Glycerol 3-phosphate + H+ + octadecanoate (n-C18:0)  (cytosol)
   Genes: g.25402.CDS.984

69. glycerol-3-phosphate acyltransferase (C18:1) (G3PAT181), EC 2.3.1.15
   Glycerol 3-phosphate + cis-octadec-11-enoyl-[acyl-carrier protein] (n-C18:1) => 1-octadec-11-enoyl-sn-glycerol 3-phosphate + acyl carrier protein  (cytosol)
   Genes: g.25402.CDS.1793 and g.25402.CDS.1687

70. 1-octadec-7-enoyl-sn-glycerol 3-phosphate O-acyltransferase (n-C18:1) (AGPAT181), EC 2.3.1.51
   1-octadec-11-enoyl-sn-glycerol 3-phosphate + cis-octadec-11-enoyl-[acyl-carrier protein] (n-C18:1) => acyl carrier protein + 1,2-dioctadec-11-enoyl-sn-glycerol 3-phosphate  (cytosol)
   Genes: g.25402.CDS.4058 or g.25402.CDS.886

71. CDP-diacylglycerol synthetase (n-C18:1) (DASYN181), EC 2.7.7.41
   CTP + H+ + 1,2-dioctadec-11-enoyl-sn-glycerol 3-phosphate => CDP-1,2-dioctadec-11-enoylglycerol + Diphosphate  (cytosol)
   Genes: g.25402.CDS.1157

72. Phosphatidylglycerol synthase (n-C18:1) (PGSA181), EC 2.7.8.5
   CDP-1,2-dioctadec-11-enoylglycerol + Glycerol 3-phosphate => CMP + H+ + Phosphatidylglycerophosphate (dioctadec-11-enoyl, n-C18:1)  (cytosol)
   Genes: g.25402.CDS.2102 or g.25402.CDS.813

73. phosphatidylglycerol phosphate phosphatase (n-C18:1) (PGPP181), EC 3.1.3.27
   H2O + Phosphatidylglycerophosphate (dioctadec-11-enoyl, n-C18:1) => Phosphatidylglycerol (dioctadec-11-enoyl, n-C18:1) + phosphate  (cytosol)
   Genes: g.25402.CDS.2610

74. Phosphatidylserine syntase (n-C18:1) (PSSA181), EC 2.7.8.8
   CDP-1,2-dioctadec-11-enoylglycerol + L-serine => CMP + H+ + phosphatidylserine (dioctadec-11-enoyl, n-C18:1)  (cytosol)
   Genes: g.25402.CDS.2564

75. Phosphatidylserine decarboxylase (n-C18:1) (PSD181), EC 4.1.1.65
   H+ + phosphatidylserine (dioctadec-11-enoyl, n-C18:1) => CO2 + phosphatidylethanolamine (dioctadec-11-enoyl, n-C18:1)  (cytosol)
   Genes: g.25402.CDS.2892

76. Lysophospholipase L1 (2-acylglycerophosphotidate, n-C18:1) (LPLIPAL1A181)
   1-octadec-11-enoyl-sn-glycerol 3-phosphate + H2O => Glycerol 3-phosphate + H+ + octadecenoate (n-C18:1)  (cytosol)
   Genes: g.25402.CDS.984

77. anteisopentadecanoyl-glycerol-3-phosphate O-acyltransferase (G3PATAI15)
   fa4coa,Anteiso-C15:0 CoA Anteisopentadecanoyl-CoA + Glycerol 3-phosphate + H+ => 1-anteisopentadecanoyl-sn-glycerol 3-phosphate (12-methyl-tetradecanoyl, anteiso-C15) + CoA  (cytosol)
   Genes: g.25402.CDS.1687 and g.25402.CDS.1793

78. anteisopentadecanoyl-1-acylglycerol-3-phosphate O-acyltransferase (ACOAAGPATAI15)
   1-anteisopentadecanoyl-sn-glycerol 3-phosphate (12-methyl-tetradecanoyl, anteiso-C15) + fa4coa,Anteiso-C15:0 CoA Anteisopentadecanoyl-CoA => CoA + H+ + 1,2-dianteisopentadecanoyl-sn-glycerol 3-phosphate (12-methyl-tetradecanoyl, anteiso-C15)  (cytosol)
   Genes: g.25402.CDS.4058 or g.25402.CDS.886

79. anteisopentadecanoyl-phosphatidate cytidylyltransferase (DASYNAI15)
   CTP + H+ + 1,2-dianteisopentadecanoyl-sn-glycerol 3-phosphate (12-methyl-tetradecanoyl, anteiso-C15) => CDP-1,2-dianteisopentadecanoylglycerol (12-methyl-tetradecanoyl, anteiso-C15) + Diphosphate  (cytosol)
   Genes: g.25402.CDS.1157

80. anteisopentadecanoyl-CDPdiacylglycerolsn-glycerol-3-phosphate 3-phosphatidyltransferase (PGSAAI15)
   CDP-1,2-dianteisopentadecanoylglycerol (12-methyl-tetradecanoyl, anteiso-C15) + Glycerol 3-phosphate => CMP + H+ + Phosphatidylglycerophosphate (12-methyl-tetradecanoyl, anteiso-C15)  (cytosol)
   Genes: g.25402.CDS.2102 or g.25402.CDS.813

81. anteisopentadecanoyl-Phosphatidylglycerophosphate phosphohydrolase (PGPPAI15)
   H2O + Phosphatidylglycerophosphate (12-methyl-tetradecanoyl, anteiso-C15) => Phosphatidylglycerol (12-methyl-tetradecanoyl, anteiso-C15) + phosphate  (cytosol)
   Genes: g.25402.CDS.2610

82. anteisopentadecanoyl-CDPdiacylglycerol-serine O-phosphatidyltransferase (PSSAAI15)
   CDP-1,2-dianteisopentadecanoylglycerol (12-methyl-tetradecanoyl, anteiso-C15) + L-serine => CMP + H+ + Phosphatidylserine (12-methyl-tetradecanoyl, anteiso-C15)  (cytosol)
   Genes: g.25402.CDS.2564

83. anteisopentadecanoyl-phosphatidylserine decarboxylase (PSDAI15)
   H+ + Phosphatidylserine (12-methyl-tetradecanoyl, anteiso-C15) => CO2 + Phosphatidylethanolamine (12-methyl-tetradecanoyl, anteiso-C15)  (cytosol)
   Genes: g.25402.CDS.2892

84. anteisoheptadecanoyl-glycerol-3-phosphate O-acyltransferase (G3PATAI17)
   fa12coa,Anteiso-C17:0 CoA Anteisoheptadecanoyl-CoA + Glycerol 3-phosphate => 1-anteisoheptadecanoyl-sn-glycerol 3-phosphate (14-methyl-hexadecanoyl, anteiso-C17) + CoA  (cytosol)
   Genes: g.25402.CDS.1793 and g.25402.CDS.1687

85. anteisoheptadecanoyl-1-acylglycerol-3-phosphate O-acyltransferase (ACOAAGPATAI17)
   1-anteisoheptadecanoyl-sn-glycerol 3-phosphate (14-methyl-hexadecanoyl, anteiso-C17) + fa12coa,Anteiso-C17:0 CoA Anteisoheptadecanoyl-CoA => CoA + 1,2-dianteisoheptadecanoyl-sn-glycerol 3-phosphate (14-methyl-hexadecanoyl, anteiso-C17)  (cytosol)
   Genes: g.25402.CDS.886 or g.25402.CDS.4058

86. anteisoheptadecanoyl-phosphatidate cytidylyltransferase (DASYNAI17)
   CTP + H+ + 1,2-dianteisoheptadecanoyl-sn-glycerol 3-phosphate (14-methyl-hexadecanoyl, anteiso-C17) => CDP-1,2-dianteisoheptadecanoylglycerol (14-methyl-hexadecanoyl, anteiso-C17) + Diphosphate  (cytosol)
   Genes: g.25402.CDS.1157

87. anteisoheptadecanoyl-CDPdiacylglycerolsn-glycerol-3-phosphate 3-phosphatidyltransferase (PGSAAI17)
   CDP-1,2-dianteisoheptadecanoylglycerol (14-methyl-hexadecanoyl, anteiso-C17) + Glycerol 3-phosphate => CMP + H+ + Phosphatidylglycerophosphate (14-methyl-hexadecanoyl, anteiso-C17)  (cytosol)
   Genes: g.25402.CDS.813 or g.25402.CDS.2102

88. anteisoheptadecanoyl-Phosphatidylglycerophosphate phosphohydrolase (PGPPAI17)
   H2O + Phosphatidylglycerophosphate (14-methyl-hexadecanoyl, anteiso-C17) => Phosphatidylglycerol (14-methyl-hexadecanoyl, anteiso-C17) + phosphate  (cytosol)
   Genes: g.25402.CDS.2610

89. anteisoheptadecanoyl-CDPdiacylglycerol-serine O-phosphatidyltransferase (PSSAAI17)
   CDP-1,2-dianteisoheptadecanoylglycerol (14-methyl-hexadecanoyl, anteiso-C17) + L-serine => CMP + H+ + Phosphatidylserine (14-methyl-hexadecanoyl, anteiso-C17)  (cytosol)
   Genes: g.25402.CDS.2564

90. anteisoheptadecanoyl-phosphatidylserine decarboxylase (PSDAI17)
   H+ + Phosphatidylserine (14-methyl-hexadecanoyl, anteiso-C17) => CO2 + Phosphatidylethanolamine (14-methyl-hexadecanoyl, anteiso-C17)  (cytosol)
   Genes: g.25402.CDS.2892

91. anteisoheptadecanoyl-phosphatidic acid phosphatase (PAAI17P)
   H2O + 1,2-dianteisoheptadecanoyl-sn-glycerol 3-phosphate (14-methyl-hexadecanoyl, anteiso-C17) => 1,2-Dianteisoheptadecanoyl-sn-glycerol + phosphate  (cytosol)